Transport in an organism or community that the file does not name (part 2 of 2)
Subsystem of SRR9222460.asm1 (Gibbons-Lab/2021_microbiome_course_data), a genome-scale metabolic model of an organism or community that the file does not name. It holds 149 reactions and 129 genes.
The model file names no subsystems; reactions are grouped by the subsystem or pathway that their identifiers have in BiGG, VMH, KEGG or MetaCyc, so a group may be only a fragment of its pathway.

77. MALTHPabc
   ATP [cytosol] + H2O [cytosol] + Maltoheptaose [extracellular space] -> ADP [cytosol] + H+ [cytosol] + Maltoheptaose [cytosol] + Phosphate [cytosol]
   Genes: k141_182_9
   MetaNetX MNXR101352

78. Maltohexaose transport via ABC system (MALTHXabc)
   ATP [cytosol] + H2O [cytosol] + Maltohexaose [extracellular space] -> ADP [cytosol] + H+ [cytosol] + Maltohexaose [cytosol] + Phosphate [cytosol]
   Genes: k141_146_115 and k141_149_10 and k141_182_9
   MetaNetX MNXR101353

79. Maltotriose transport via ABC system (MALTTRabc), EC 3.6.3
   ATP [cytosol] + H2O [cytosol] + Maltotriose [extracellular space] -> ADP [cytosol] + H+ [cytosol] + Maltotriose [cytosol] + Phosphate [cytosol]
   Genes: k141_146_115 or (k141_146_115 and k141_146_116) or (k141_146_115 and k141_149_10 and k141_182_9)
   MetaNetX MNXR101358

80. Maltose transport via ABC system (MALTabc), EC 3.6.3.19
   ATP [cytosol] + H2O [cytosol] + Maltose [extracellular space] -> ADP [cytosol] + H+ [cytosol] + Maltose [cytosol] + Phosphate [cytosol]
   Genes: k141_146_115 or k141_182_9 or k141_58_101 or (k141_146_115 and k141_146_116) or (k141_146_115 and k141_149_10) or (k141_146_115 and k141_58_102) or (k141_146_115 and k141_65_13) or (k141_65_14 and k141_71_9) or (k141_146_115 and k141_146_117 and k141_182_9 and k141_33_37)
   Rhea 22132, 22133; MetaNetX MNXR101362

81. Maltose transport via PEP:Pyr PTS (MALTpts)
   Maltose [extracellular space] + Phosphoenolpyruvate [cytosol] -> Maltose 6'-phosphate [cytosol] + Pyruvate [cytosol]
   Genes: (k141_10_33 and k141_110_10) or (k141_10_33 and k141_110_43) or (k141_110_12 and k141_110_43 and k141_65_33)
   MetaNetX MNXR101363

82. D-Malate transport (transport mechanism unknown - evidence from biolog data) (MAL_D_Et)
   D-Malate [extracellular space] <-> D-Malate [cytosol]

83. Mannotetraose transport via ABC transporter (MANTTRabc)
   ATP [cytosol] + H2O [cytosol] + Mannotetraose [extracellular space] -> ADP [cytosol] + H+ [cytosol] + Mannotetraose [cytosol] + Phosphate [cytosol]
   MetaNetX MNXR101399

84. D-mannose transport via PEP:Pyr PTS (MANpts)
   D-Mannose [extracellular space] + Phosphoenolpyruvate [cytosol] -> D-Mannose 6-phosphate [cytosol] + Pyruvate [cytosol]
   Genes: k141_110_43 or k141_171_88 or k141_25_35 or (k141_110_43 and k141_25_35) or (k141_171_88 and k141_171_89 and k141_171_90) or (k141_110_12 and k141_110_43 and k141_25_35 and k141_65_33)
   MetaNetX MNXR101401

85. Melibiose transport via ABC system (import) (MELIBabc)
   ATP [cytosol] + H2O [cytosol] + Melibiose [extracellular space] -> ADP [cytosol] + H+ [cytosol] + Melibiose [cytosol] + Phosphate [cytosol]
   Genes: k141_146_115 and k141_146_116
   MetaNetX MNXR138586

86. D-methionine transport via ABC system (METDabc)
   ATP [cytosol] + H2O [cytosol] + D-Methionine [extracellular space] -> ADP [cytosol] + H+ [cytosol] + D-Methionine [cytosol] + Phosphate [cytosol]
   Genes: k141_65_58 or (k141_65_38 and k141_65_39) or (k141_65_57 and k141_65_58) or (k141_65_57 and k141_65_58 and k141_65_59)
   Rhea 29767, 29768; MetaNetX MNXR101472

87. L-Methionine S-oxide transport via ABC system (METSOX1abc)
   ATP [cytosol] + H2O [cytosol] + L-Methionine Sulfoxide [extracellular space] -> ADP [cytosol] + H+ [cytosol] + L-Methionine Sulfoxide [cytosol] + Phosphate [cytosol]
   Genes: k141_65_57

88. L-Methionine R-oxide transport via ABC system (METSOX2abc)
   ATP [cytosol] + H2O [cytosol] + L-methionine-R-sulfoxide [extracellular space] -> ADP [cytosol] + H+ [cytosol] + L-methionine-R-sulfoxide [cytosol] + Phosphate [cytosol]
   Genes: k141_65_57

89. L methionine R oxide transport via ABC system (METSRabc)
   ATP [cytosol] + H2O [cytosol] + L methionine R oxide [extracellular space] -> ADP [cytosol] + H+ [cytosol] + L methionine R oxide [cytosol] + Phosphate [cytosol]
   Genes: (k141_65_38 and k141_65_39) or (k141_65_57 and k141_65_58 and k141_65_59)
   MetaNetX MNXR101487

90. L methionine S oxide transport via ABC system (METSabc)
   ATP [cytosol] + H2O [cytosol] + L Methionine S oxide [extracellular space] -> ADP [cytosol] + H+ [cytosol] + L Methionine S oxide [cytosol] + Phosphate [cytosol]
   Genes: (k141_65_38 and k141_65_39) or (k141_65_57 and k141_65_58 and k141_65_59)
   MetaNetX MNXR101482

91. L-methionine transport via ABC system (METabc)
   ATP [cytosol] + H2O [cytosol] + L-Methionine [extracellular space] -> ADP [cytosol] + H+ [cytosol] + L-Methionine [cytosol] + Phosphate [cytosol]
   Genes: k141_122_170 or k141_152_12 or k141_65_38 or k141_65_50 or k141_65_51 or k141_65_58 or k141_65_59 or (k141_65_38 and k141_65_39) or (k141_65_57 and k141_65_58) or (k141_65_57 and k141_65_59) or (k141_65_58 and k141_65_59) or (k141_65_57 and k141_65_58 and k141_65_59)
   Rhea 29779, 29780; MetaNetX MNXR101489

92. D-Mannitol 1-phosphate transport (transport mechanism unknown - evidence from biolog data) (MNL1P_Et)
   D-Mannitol 1-phosphate [extracellular space] <-> D-Mannitol 1-phosphate [cytosol]

93. Mannitol transport via PEP:Pyr PTS (MNLpts)
   D-Mannitol [extracellular space] + Phosphoenolpyruvate [cytosol] -> D-Mannitol 1-phosphate [cytosol] + Pyruvate [cytosol]
   Genes: k141_171_82 or (k141_110_43 and k141_171_82) or (k141_110_43 and k141_171_82 and k141_65_33 and k141_67_7)
   MetaNetX MNXR101677

94. Manganese transport via ABC system (MNabc), EC 3.6.3.35
   ATP [cytosol] + H2O [cytosol] + Manganese [extracellular space] -> ADP [cytosol] + H+ [cytosol] + Manganese [cytosol] + Phosphate [cytosol]
   Genes: k141_146_10 or k141_146_4 or k141_26_52
   Rhea 17365, 17366; MetaNetX MNXR101680

95. NADH: quinone oxidoreductas, NQR-type (NADHNQR)
   4 H+ [cytosol] + Sodium [cytosol] + NADH [cytosol] + Ubiquinone-8 [cytosol] -> 3 H+ [periplasm] + Sodium [periplasm] + NAD+ [cytosol] + Ubiquinol-8 [cytosol]
   Genes: k141_182_28 and k141_182_31
   MetaNetX MNXR101878

96. Potassium/sodium symport system (periplasm) (NAKt2pp)
   Potassium [periplasm] + Sodium [periplasm] -> Potassium [cytosol] + Sodium [cytosol]
   Genes: k141_25_47

97. Sodium proton antiporter (H:NA is 2) (NAt3_2)
   2 H+ [extracellular space] + Sodium [cytosol] -> 2 H+ [cytosol] + Sodium [extracellular space]
   Genes: k141_26_41
   Rhea 29251, 29252; MetaNetX MNXR101915

98. Ammonia ireversible transport (periplasm) (NH4tpp_1)
   H+ [periplasm] + Ammonium [periplasm] -> H+ [cytosol] + Ammonium [cytosol]
   Genes: k141_171_62
   MetaNetX MNXR101953

99. Nickel transport via ABC system (NIabc), EC 3.6.3.24
   ATP [cytosol] + H2O [cytosol] + Nickel [extracellular space] -> ADP [cytosol] + H+ [cytosol] + Nickel [cytosol] + Phosphate [cytosol]
   Genes: k141_65_58 or (k141_106_47 and k141_181_50)
   Rhea 15557, 15558; MetaNetX MNXR101959

100. Phosphate transport via ABC system (PIabc), EC 3.6.3.27
   ATP [cytosol] + H2O [cytosol] + Phosphate [extracellular space] -> ADP [cytosol] + H+ [cytosol] + 2 Phosphate [cytosol]
   Genes: k141_171_50 or k141_171_51 or k141_171_52 or k141_171_53 or (k141_171_50 and k141_171_51) or (k141_171_50 and k141_171_52) or (k141_171_50 and k141_171_51 and k141_171_52) or (k141_171_50 and k141_171_51 and k141_171_53) or (k141_171_50 and k141_171_51 and k141_171_52 and k141_171_53)
   Rhea 24440, 24441; MetaNetX MNXR102870

101. Phosphate transport in/out via three Na+ symporter (PIt7)
   3 Sodium [extracellular space] + Phosphate [extracellular space] -> 3 Sodium [cytosol] + Phosphate [cytosol]
   Genes: k141_122_458
   MetaNetX MNXR102874

102. Propanoyl phosphate transport (transport mechanism unknown - evidence from biolog data) (PPAP_Et)
   Propanoyl phosphate [extracellular space] <-> Propanoyl phosphate [cytosol]

103. Diphosphate transport in via ABC system (PPIabc)
   ATP [cytosol] + H2O [cytosol] + Diphosphate [extracellular space] -> ADP [cytosol] + H+ [cytosol] + Phosphate [cytosol] + Diphosphate [cytosol]
   Genes: k141_171_50 and k141_171_51 and k141_171_52 and k141_171_53
   MetaNetX MNXR103111

104. Tripeptide Opp3 transport (PROHISGLUtr)
   ATP [cytosol] + H2O [cytosol] + Proline-histidine-glutamine tripeptide [extracellular space] -> ADP [cytosol] + H+ [cytosol] + Phosphate [cytosol] + Proline-histidine-glutamine tripeptide [cytosol]
   Genes: k141_171_16 and k141_171_17 and k141_171_18 and k141_171_19 and k141_171_20

105. L-proline transport via ABC system (PROabc)
   ATP [cytosol] + H2O [cytosol] + L-Proline [extracellular space] -> ADP [cytosol] + H+ [cytosol] + Phosphate [cytosol] + L-Proline [cytosol]
   Genes: k141_122_170 or k141_152_12 or k141_26_52 or k141_65_38 or k141_65_50 or k141_65_51 or k141_80_23
   Rhea 29815, 29816; MetaNetX MNXR103210

106. Putrescine transport via ABC system (PTRCabc), EC 3.6.3.31
   ATP [cytosol] + H2O [cytosol] + Putrescine [extracellular space] -> ADP [cytosol] + H+ [cytosol] + Phosphate [cytosol] + Putrescine [cytosol]
   Genes: k141_122_219 or k141_146_41 or k141_25_18 or (k141_122_219 and k141_122_220) or (k141_122_219 and k141_122_220 and k141_122_221) or (k141_122_219 and k141_122_220 and k141_122_221 and k141_122_222)
   Rhea 29995, 29996; MetaNetX MNXR103338

107. Riboflavin transport in via proton symport (RIBFLVt2)
   H+ [extracellular space] + Riboflavin C17H20N4O6 [extracellular space] -> H+ [cytosol] + Riboflavin C17H20N4O6 [cytosol]
   Genes: k141_122_72 or (k141_122_72 and k141_90_24 and k141_90_25 and k141_90_26)
   MetaNetX MNXR104030

108. L-rhamnose transport (ATP-dependent) (RMNabc)
   ATP [cytosol] + H2O [cytosol] + L-Rhamnose [extracellular space] -> ADP [cytosol] + H+ [cytosol] + Phosphate [cytosol] + L-Rhamnose [cytosol]
   Genes: k141_106_45 and k141_106_46 and k141_171_18
   MetaNetX MNXR104040

109. Salicin transport via PEP:Pyr PTS (SALCpts)
   Phosphoenolpyruvate [cytosol] + Salicin [extracellular space] -> Pyruvate [cytosol] + Salicin 6-phosphate [cytosol]
   Genes: (k141_110_43 and k141_122_396) or (k141_110_43 and k141_28_29) or (k141_110_43 and k141_65_33)
   MetaNetX MNXR104266

110. Tripeptide transport (SERGLUGLNtr)
   ATP [cytosol] + H2O [cytosol] + Serine-glutamine-glycine tripeptide [extracellular space] -> ADP [cytosol] + H+ [cytosol] + Phosphate [cytosol] + Serine-glutamine-glycine tripeptide [cytosol]
   Genes: k141_171_16 and k141_171_17 and k141_171_18 and k141_171_19 and k141_171_20

111. L-serine transport via ABC system (periplasm) (SERabcpp)
   ATP [cytosol] + H2O [cytosol] + L-Serine [periplasm] -> ADP [cytosol] + H+ [cytosol] + Phosphate [cytosol] + L-Serine [cytosol]
   Genes: k141_182_49 and k141_182_50 and k141_182_51 and k141_182_52
   MetaNetX MNXR104351

112. Siderophore Mediated Iron Acquisition: Staphyloferrin A transport via ABC (SMIA1abc)
   ATP [cytosol] + H2O [cytosol] + Iron bound extracellular staphyloferrin B [extracellular space] -> ADP [cytosol] + Fe2+ [cytosol] + H+ [cytosol] + Phosphate [cytosol] + Staphyloferrin B [cytosol]
   Genes: k141_182_80

113. STFRNBt
   Staphyloferrin B [cytosol] -> Staphyloferrin B [extracellular space]

114. Siderophore Mediated Iron Acquisition: Staphyloferrin B transport via ABC (SMIA2abc)
   ATP [cytosol] + H2O [cytosol] + Iron bound extracellular staphyloferrin A [extracellular space] -> ADP [cytosol] + Fe2+ [cytosol] + H+ [cytosol] + Phosphate [cytosol] + Staphyloferrin A [cytosol]
   Genes: k141_182_80 and k141_182_82

115. Siderophore Mediated Iron Acquisition: Staphyloferrin A export (SMIA1Eabc)
   ATP [cytosol] + H2O [cytosol] + Staphyloferrin A [cytosol] -> ADP [cytosol] + H+ [cytosol] + Phosphate [cytosol] + Staphyloferrin A [extracellular space]
   Genes: k141_182_80

116. Spermidine transport via ABC system (SPMDabc), EC 3.6.3.31
   ATP [cytosol] + H2O [cytosol] + Spermidine [extracellular space] -> ADP [cytosol] + H+ [cytosol] + Phosphate [cytosol] + Spermidine [cytosol]
   Genes: k141_122_219 or k141_122_221 or (k141_122_219 and k141_122_220) or (k141_122_219 and k141_122_220 and k141_122_221) or (k141_122_219 and k141_122_220 and k141_122_221 and k141_122_222)
   Rhea 29999, 30000; MetaNetX MNXR104494

117. Sucrose ABC transporter (periplasm) (SUCRabcpp_syn)
   ATP [cytosol] + H2O [cytosol] + Sucrose [periplasm] -> ADP [cytosol] + H+ [cytosol] + Phosphate [cytosol] + Sucrose [cytosol]
   Genes: k141_182_9 and k141_33_37 and k141_33_38
   MetaNetX MNXR104639

118. Sucrose transport via PEP:Pyr PTS (SUCpts)
   Phosphoenolpyruvate [cytosol] + Sucrose [extracellular space] -> Pyruvate [cytosol] + Sucrose 6-phosphate [cytosol]
   Genes: k141_110_43 or k141_28_29 or (k141_110_43 and k141_152_2) or (k141_110_43 and k141_66_12) or (k141_110_43 and k141_28_29 and k141_65_33)
   MetaNetX MNXR104643

119. Sulfate transport via ABC system (SULabc), EC 3.6.3.25
   ATP [cytosol] + H2O [cytosol] + Sulfate [extracellular space] -> ADP [cytosol] + H+ [cytosol] + Phosphate [cytosol] + Sulfate [cytosol]
   Genes: k141_118_45 or k141_146_86 or k141_25_18 or k141_90_25 or (k141_146_86 and k141_33_38) or (k141_25_18 and k141_25_19) or (k141_25_19 and k141_90_25)
   Rhea 10192, 10193; MetaNetX MNXR104655

120. Sulfur diffusion (St)
   Sulfur [extracellular space] <-> Sulfur [cytosol]
   Genes: none (spontaneous)
   MetaNetX MNXR138845

121. Tartrate/succinate antiporter (TARTRt7)
   Succinate [cytosol] + L-tartrate [extracellular space] <-> Succinate [extracellular space] + L-tartrate [cytosol]
   Rhea 29259, 29260; MetaNetX MNXR104723

122. Taurine transport via ABC system (TAURabc), EC 3.6.3.36
   ATP [cytosol] + H2O [cytosol] + Taurine [extracellular space] -> ADP [cytosol] + H+ [cytosol] + Phosphate [cytosol] + Taurine [cytosol]
   Genes: k141_25_39 or k141_65_18 or k141_69_209 or k141_80_23
   Rhea 14613, 14614; MetaNetX MNXR104732

123. Trehalose  transport via ABC system (TREabc)
   ATP [cytosol] + H2O [cytosol] + Trehalose [extracellular space] -> ADP [cytosol] + H+ [cytosol] + Phosphate [cytosol] + Trehalose [cytosol]
   Genes: k141_146_115 or k141_182_9
   MetaNetX MNXR104930

124. Trehalose transport via PEP:Pyr PTS (TREpts), EC 2.7.1.69
   Phosphoenolpyruvate [cytosol] + Trehalose [extracellular space] -> Pyruvate [cytosol] + Alpha,alpha'-Trehalose 6-phosphate [cytosol]
   Genes: (k141_10_33 and k141_41_43) or (k141_110_43 and k141_28_29) or (k141_109_26 and k141_110_43 and k141_65_33)
   MetaNetX MNXR104931

125. Thiosulfate transport via ABC system (TSULabc), EC 3.6.3.25
   ATP [cytosol] + H2O [cytosol] + Thiosulfate [extracellular space] -> ADP [cytosol] + H+ [cytosol] + Phosphate [cytosol] + Thiosulfate [cytosol]
   Genes: k141_146_86 or k141_25_18 or k141_90_25 or (k141_25_18 and k141_25_19) or (k141_25_19 and k141_90_25)
   Rhea 29871, 29872; MetaNetX MNXR104964

126. Urate permease (URATEt_1)
   H+ [extracellular space] + Urate [extracellular space] -> H+ [cytosol] + Urate [cytosol]
   Genes: k141_122_430
   MetaNetX MNXR105146

127. Uracil transport in via proton symport (URAt2)
   H+ [extracellular space] + Uracil [extracellular space] -> H+ [cytosol] + Uracil [cytosol]
   Genes: k141_122_322 or k141_122_430
   Rhea 29239, 29240; MetaNetX MNXR105148

128. L-valine transport via ABC system (VALabc)
   ATP [cytosol] + H2O [cytosol] + L-Valine [extracellular space] -> ADP [cytosol] + H+ [cytosol] + Phosphate [cytosol] + L-Valine [cytosol]
   Genes: k141_122_170 or k141_152_12 or k141_65_38 or k141_65_50 or k141_65_51 or (k141_182_48 and k141_182_49 and k141_182_50 and k141_182_51 and k141_182_52)
   Rhea 29803, 29804; MetaNetX MNXR105187

129. L valine reversible transport via proton symport (VALt2r)
   H+ [extracellular space] + L-Valine [extracellular space] -> H+ [cytosol] + L-Valine [cytosol]
   Genes: k141_65_16
   MetaNetX MNXR105188

130. Xanthine transport in via proton symport (XANt2)
   H+ [extracellular space] + Xanthine [extracellular space] -> H+ [cytosol] + Xanthine [cytosol]
   Genes: k141_122_430
   Rhea 29663, 29664; MetaNetX MNXR105227

131. Xylotriose ABC transport (XYL3abc)
   ATP [cytosol] + H2O [cytosol] + Xylotriose [extracellular space] -> ADP [cytosol] + H+ [cytosol] + Phosphate [cytosol] + Xylotriose [cytosol]
   MetaNetX MNXR105250

132. Oligo-xylan ABC transport (XYLANabc)
   ATP [cytosol] + H2O [cytosol] + Xylan (4 backbone units, 1 glcur side chain) [extracellular space] -> ADP [cytosol] + H+ [cytosol] + Phosphate [cytosol] + Xylan (4 backbone units, 1 glcur side chain) [cytosol]
   Genes: k141_106_44 and k141_106_45 and k141_106_46
   MetaNetX MNXR105251

133. Xylobiose ABC transport (XYLBabc)
   ATP [cytosol] + H2O [cytosol] + Xylobiose [extracellular space] -> ADP [cytosol] + H+ [cytosol] + Phosphate [cytosol] + Xylobiose [cytosol]
   MetaNetX MNXR105252

134. D-xylose transport via ABC system (XYLabc)
   ATP [cytosol] + H2O [cytosol] + D-Xylose [extracellular space] -> ADP [cytosol] + H+ [cytosol] + Phosphate [cytosol] + D-Xylose [cytosol]
   Genes: (k141_33_61 and k141_33_62) or (k141_106_44 and k141_106_45 and k141_106_46)
   Rhea 29899, 29900; MetaNetX MNXR105268

135. D-xylose transport in via proton symport (XYLt2)
   H+ [extracellular space] + D-Xylose [extracellular space] -> H+ [cytosol] + D-Xylose [cytosol]
   Genes: k141_146_116
   Rhea 28959, 28960; MetaNetX MNXR105271

136. Zinc transport via ABC system (ZNabc), EC 3.6.3.5
   ATP [cytosol] + H2O [cytosol] + Zinc [extracellular space] -> ADP [cytosol] + H+ [cytosol] + Phosphate [cytosol] + Zinc [cytosol]
   Genes: k141_146_10 or k141_163_12 or k141_91_10 or (k141_106_47 and k141_181_50)
   Rhea 29795, 29796; MetaNetX MNXR105281

137. Facilitated diffusion (r0963)
   Folate [extracellular space] -> Folate [cytosol]
   Genes: k141_90_24 and k141_90_25 and k141_90_26
   MetaNetX MNXR105408

138. Acetoin transport via ABC system (ACTNabc)
   R Acetoin [extracellular space] + ATP [cytosol] + H2O [cytosol] -> R Acetoin [cytosol] + ADP [cytosol] + H+ [cytosol] + Phosphate [cytosol]
   Genes: k141_171_8 or (k141_69_209 and k141_69_6)
   MetaNetX MNXR95424

139. Acetoin efflux  via ABC system (ACTNabc1)
   R Acetoin [cytosol] + ATP [cytosol] + H2O [cytosol] -> R Acetoin [extracellular space] + ADP [cytosol] + H+ [cytosol] + Phosphate [cytosol]
   Genes: k141_69_209 and k141_69_6
   MetaNetX MNXR95425

140. Cobalt (Co+2) transport via diffusion (extracellular to cytoplasm) (COBALTt5)
   Co2+ [cytosol] <-> Co2+ [extracellular space]
   Genes: k141_70_13
   Rhea 28578, 28579; MetaNetX MNXR96821

141. Cobalt transport via ABC system (COabc)
   ATP [cytosol] + Co2+ [extracellular space] + H2O [cytosol] -> ADP [cytosol] + Co2+ [cytosol] + H+ [cytosol] + Phosphate [cytosol]
   Genes: k141_90_25 or (k141_106_47 and k141_181_50) or (k141_90_24 and k141_90_25 and k141_90_26)
   Rhea 32779, 32780; MetaNetX MNXR96862

142. Copper transport via ABC system (Cuabc), EC 3.6.3.4
   ATP [cytosol] + Copper [extracellular space] + H2O [cytosol] -> ADP [cytosol] + Copper [cytosol] + H+ [cytosol] + Phosphate [cytosol]
   Genes: k141_122_324 or k141_91_8
   Rhea 10376, 10377; MetaNetX MNXR96952

143. Copper export via ATPase (Cut1), EC 3.6.3.4
   ATP [cytosol] + Copper [cytosol] + H2O [cytosol] -> ADP [cytosol] + Copper [extracellular space] + H+ [cytosol] + Phosphate [cytosol]
   Genes: k141_122_324 or k141_91_8 or (k141_122_324 and k141_91_8)
   Rhea 10376, 10377; MetaNetX MNXR96950

144. Magnesium transport via ABC system (MG2abc), EC 3.6.3.2
   ATP [cytosol] + H2O [cytosol] + Magnesium [extracellular space] -> ADP [cytosol] + H+ [cytosol] + Magnesium [cytosol] + Phosphate [cytosol]
   Genes: k141_73_7
   Rhea 10260, 10261; MetaNetX MNXR101505

145. Magnesium transport in/out via permease (no H+) (MGt5)
   Magnesium [cytosol] <-> Magnesium [extracellular space]
   Genes: k141_171_117 or k141_70_13
   Rhea 29827, 29828; MetaNetX MNXR101507

146. Molybdate transport via ABC system (MOBDabc), EC 3.6.3.29
   ATP [cytosol] + H2O [cytosol] + Molybdate [extracellular space] -> ADP [cytosol] + H+ [cytosol] + Molybdate [cytosol] + Phosphate [cytosol]
   Genes: k141_25_18 or k141_25_19 or k141_90_25 or (k141_146_10 and k141_25_19) or (k141_149_11 and k141_80_5) or (k141_25_18 and k141_25_19) or (k141_25_19 and k141_90_25) or (k141_25_18 and k141_25_19 and k141_25_20)
   Rhea 22020, 22021; MetaNetX MNXR101689

147. T06232b (MOBDabc_rev), EC 3.6.3.29
   ATP [cytosol] + H2O [cytosol] + Molybdate [cytosol] -> ADP [cytosol] + H+ [cytosol] + Molybdate [extracellular space] + Phosphate [cytosol]
   Genes: k141_146_10 and k141_25_19

148. D-ribose transport via ABC system (RIBabc), EC 3.6.3.17
   ATP [cytosol] + H2O [cytosol] + D-Ribose [extracellular space] -> ADP [cytosol] + H+ [cytosol] + Phosphate [cytosol] + D-Ribose [cytosol]
   Genes: k141_182_9 or k141_33_62 or (k141_106_36 and k141_33_61) or (k141_146_115 and k141_65_13) or (k141_33_61 and k141_33_62) or (k141_33_61 and k141_33_62 and k141_33_63) or (k141_146_115 and k141_146_117 and k141_182_9 and k141_33_37)
   Rhea 29903, 29904; MetaNetX MNXR104034

149. D ribose transport out via ABC system (RIBabc1)
   ATP [cytosol] + H2O [cytosol] + D-Ribose [cytosol] -> ADP [cytosol] + H+ [cytosol] + Phosphate [cytosol] + D-Ribose [extracellular space]
   Genes: k141_33_62
   Rhea 29903, 29904; MetaNetX MNXR104035